One subsystem of bin2.mdl (vicru93/Community-scale-metabolic-modelling-in-AD), a genome-scale metabolic model of an organism or community that the file does not name: 62 reactions and 54 genes.
The model file names no subsystems; reactions are grouped by the subsystem or pathway that their identifiers have in BiGG, VMH, KEGG or MetaCyc, so a group may be only a fragment of its pathway.

1. ATP:CMP phosphotransferase, EC 2.7.4.14, 2.7.4.25
   ATP + CMP + H+ ⇌ ADP + CDP  (cytosol)
   Genes: bin2.fa_assembly.RAST.CDS.671_mRNA and bin2.fa_assembly.RAST.CDS.737 and bin2.fa_assembly.RAST.CDS.737_mRNA and bin2.fa_assembly.RAST.CDS.671

2. ATP:CDP phosphotransferase, EC 2.7.4.6
   ATP + CDP ⇌ ADP + CTP  (cytosol)
   Genes: bin2.fa_assembly.RAST.CDS.1460

3. CTP diphosphohydrolase (diphosphate-forming), EC 3.6.1.65, 3.6.1.8, 3.6.1.-
   H2O + CTP → PPi + CMP + 2 H+  (cytosol)
   Genes: bin2.fa_assembly.RAST.CDS.1220 and bin2.fa_assembly.RAST.CDS.1220_mRNA

4. 2'-Deoxyuridine 5'-triphosphate:oxydized-thioredoxin 2'-oxidoreductase, EC 1.17.4.2
   CTP + trdrd → H2O + dCTP + trdox  (cytosol)

5. ATP:dCDP phosphotransferase, EC 2.7.4.6
   ATP + dCDP ⇌ ADP + dCTP  (cytosol)
   Genes: bin2.fa_assembly.RAST.CDS.1460

6. dCTP:cytidine 5'-phosphotransferase, EC 2.7.1.48
   dCTP + Cytidine ⇌ CMP + H+ + dCDP  (cytosol)
   Genes: (bin2.fa_assembly.RAST.CDS.880_mRNA and bin2.fa_assembly.RAST.CDS.880) or (bin2.fa_assembly.RAST.CDS.1196_mRNA and bin2.fa_assembly.RAST.CDS.1196)

7. ATP:dCMP phosphotransferase, EC 2.7.4.14, 2.7.4.25
   ATP + H+ + dCMP ⇌ ADP + dCDP  (cytosol)
   Genes: bin2.fa_assembly.RAST.CDS.671_mRNA and bin2.fa_assembly.RAST.CDS.737 and bin2.fa_assembly.RAST.CDS.737_mRNA and bin2.fa_assembly.RAST.CDS.671

8. dCTP:uridine 5'-phosphotransferase, EC 2.7.1.48
   Uridine + dCTP ⇌ H+ + UMP + dCDP  (cytosol)
   Genes: (bin2.fa_assembly.RAST.CDS.880_mRNA and bin2.fa_assembly.RAST.CDS.880) or (bin2.fa_assembly.RAST.CDS.1196_mRNA and bin2.fa_assembly.RAST.CDS.1196)

9. dATP:uridine 5'-phosphotransferase, EC 2.7.1.48
   dATP + Uridine ⇌ H+ + UMP + dADP  (cytosol)
   Genes: (bin2.fa_assembly.RAST.CDS.880_mRNA and bin2.fa_assembly.RAST.CDS.880) or (bin2.fa_assembly.RAST.CDS.1196_mRNA and bin2.fa_assembly.RAST.CDS.1196)

10. Uridine 5'-monophosphate phosphohydrolase, EC 3.1.3.5
   H2O + UMP → Phosphate + Uridine  (cytosol)
   Genes: (bin2.fa_assembly.RAST.CDS.2031 and bin2.fa_assembly.RAST.CDS.1613 and bin2.fa_assembly.RAST.CDS.1787 and bin2.fa_assembly.RAST.CDS.1613_mRNA) or (bin2.fa_assembly.RAST.CDS.1200 and bin2.fa_assembly.RAST.CDS.1200_mRNA)

11. dTTP:uridine 5'-phosphotransferase, EC 2.7.1.48
   Uridine + TTP → H+ + UMP + dTDP  (cytosol)
   Genes: (bin2.fa_assembly.RAST.CDS.880_mRNA and bin2.fa_assembly.RAST.CDS.880) or (bin2.fa_assembly.RAST.CDS.1196_mRNA and bin2.fa_assembly.RAST.CDS.1196)

12. dGTP:uridine 5'-phosphotransferase, EC 2.7.1.48
   dGTP + Uridine ⇌ H+ + UMP + dGDP  (cytosol)
   Genes: (bin2.fa_assembly.RAST.CDS.880_mRNA and bin2.fa_assembly.RAST.CDS.880) or (bin2.fa_assembly.RAST.CDS.1196_mRNA and bin2.fa_assembly.RAST.CDS.1196)

13. dUTP:uridine 5'-phosphotransferase, EC 2.7.1.48
   Uridine + dUTP ⇌ H+ + UMP + dUDP  (cytosol)
   Genes: (bin2.fa_assembly.RAST.CDS.880_mRNA and bin2.fa_assembly.RAST.CDS.880) or (bin2.fa_assembly.RAST.CDS.1196_mRNA and bin2.fa_assembly.RAST.CDS.1196)

14. ITP:uridine 5'-phosphotransferase, EC 2.7.1.48
   ITP + Uridine ⇌ H+ + IDP + UMP  (cytosol)
   Genes: bin2.fa_assembly.RAST.CDS.880_mRNA and bin2.fa_assembly.RAST.CDS.880

15. ITP:cytidine 5'-phosphotransferase, EC 2.7.1.48
   ITP + Cytidine ⇌ CMP + H+ + IDP  (cytosol)
   Genes: bin2.fa_assembly.RAST.CDS.880_mRNA and bin2.fa_assembly.RAST.CDS.880

16. ATP:UMP phosphotransferase, EC 2.7.4.4, 2.7.4.14, 2.7.4.22
   ATP + H+ + UMP → ADP + UDP  (cytosol)

17. dUTP:cytidine 5'-phosphotransferase, EC 2.7.1.48
   dUTP + Cytidine ⇌ CMP + H+ + dUDP  (cytosol)
   Genes: (bin2.fa_assembly.RAST.CDS.880_mRNA and bin2.fa_assembly.RAST.CDS.880) or (bin2.fa_assembly.RAST.CDS.1196_mRNA and bin2.fa_assembly.RAST.CDS.1196)

18. ATP:dUDP phosphotransferase, EC 2.7.4.6
   ATP + dUDP ⇌ ADP + dUTP  (cytosol)
   Genes: bin2.fa_assembly.RAST.CDS.1460

19. dUTP nucleotidohydrolase, EC 3.6.1.23, 3.6.1.19
   H2O + dUTP → PPi + 2 H+ + dUMP  (cytosol)
   Genes: bin2.fa_assembly.RAST.CDS.761_mRNA and bin2.fa_assembly.RAST.CDS.761

20. ATP:dUMP phosphotransferase, EC 2.7.4.4, 2.7.4.9
   ATP + H+ + dUMP ⇌ ADP + dUDP  (cytosol)
   Genes: bin2.fa_assembly.RAST.CDS.748_mRNA and bin2.fa_assembly.RAST.CDS.748

21. 2'-Deoxyuridine 5'-monophosphate phosphohydrolase, EC 3.1.3.5
   H2O + dUMP → Phosphate + Deoxyuridine  (cytosol)
   Genes: (bin2.fa_assembly.RAST.CDS.2031 and bin2.fa_assembly.RAST.CDS.1613 and bin2.fa_assembly.RAST.CDS.1787 and bin2.fa_assembly.RAST.CDS.1613_mRNA) or (bin2.fa_assembly.RAST.CDS.1200 and bin2.fa_assembly.RAST.CDS.1200_mRNA)

22. ATP:deoxyuridine 5'-phosphotransferase, EC 2.7.1.21
   ATP + Deoxyuridine → ADP + H+ + dUMP  (cytosol)
   Genes: bin2.fa_assembly.RAST.CDS.1134 and bin2.fa_assembly.RAST.CDS.1134_mRNA

23. RXN-8850, EC 2.1.1.148
   NADPH + H+ + 5-10-Methylenetetrahydrofolate + dUMP ⇌ NADP + Tetrahydrofolate + dTMP  (cytosol)
   Genes: bin2.fa_assembly.RAST.CDS.616 and bin2.fa_assembly.RAST.CDS.616_mRNA

24. Thymidylate 5'-phosphohydrolase, EC 3.1.3.5, 3.1.3.35
   H2O + dTMP → Phosphate + Thymidine  (cytosol)
   Genes: (bin2.fa_assembly.RAST.CDS.2031 and bin2.fa_assembly.RAST.CDS.1613 and bin2.fa_assembly.RAST.CDS.1787 and bin2.fa_assembly.RAST.CDS.1613_mRNA) or (bin2.fa_assembly.RAST.CDS.1200 and bin2.fa_assembly.RAST.CDS.1200_mRNA)

25. ATP:thymidine 5'-phosphotransferase, EC 2.7.1.21
   ATP + Thymidine → ADP + H+ + dTMP  (cytosol)
   Genes: bin2.fa_assembly.RAST.CDS.1134 and bin2.fa_assembly.RAST.CDS.1134_mRNA

26. ATP:dTMP phosphotransferase, EC 2.7.4.12, 2.7.4.9, 2.7.4.13
   ATP + H+ + dTMP ⇌ ADP + dTDP  (cytosol)
   Genes: bin2.fa_assembly.RAST.CDS.748_mRNA and bin2.fa_assembly.RAST.CDS.748

27. ATP:dTDP phosphotransferase, EC 2.7.4.6
   ATP + dTDP ⇌ ADP + TTP  (cytosol)
   Genes: bin2.fa_assembly.RAST.CDS.1460

28. dTTP:cytidine 5'-phosphotransferase, EC 2.7.1.48
   TTP + Cytidine → CMP + H+ + dTDP  (cytosol)
   Genes: (bin2.fa_assembly.RAST.CDS.880_mRNA and bin2.fa_assembly.RAST.CDS.880) or (bin2.fa_assembly.RAST.CDS.1196_mRNA and bin2.fa_assembly.RAST.CDS.1196)

29. deoxyuridine:orthophosphate 2-deoxy-D-ribosyltransferase, EC 2.4.2.4, 2.4.2.23, 2.4.2.1, 2.4.2.3
   Phosphate + Deoxyuridine ⇌ Uracil + deoxyribose-1-phosphate  (cytosol)
   Genes: bin2.fa_assembly.RAST.CDS.1147

30. uracil hydro-lyase (adding D-ribose 5-phosphate;pseudouridine-5'-phosphate-forming), EC 3.2.-.-, 4.2.1.70
   Uracil + ribose-5-phosphate → H2O + Pseudouridine 5'-phosphate  (cytosol)
   Genes: bin2.fa_assembly.RAST.CDS.1216_mRNA and bin2.fa_assembly.RAST.CDS.1216

31. UMP:diphosphate phospho-alpha-D-ribosyltransferase, EC 2.4.2.9
   Uracil + PRPP → PPi + H+ + UMP  (cytosol)
   Genes: bin2.fa_assembly.RAST.CDS.1277_mRNA and bin2.fa_assembly.RAST.CDS.1277

32. Uridine:phosphate alpha-D-ribosyltransferase, EC 2.4.2.2, 2.4.2.3
   Phosphate + Uridine ⇌ Uracil + Ribose 1-phosphate  (cytosol)
   Genes: bin2.fa_assembly.RAST.CDS.46 and bin2.fa_assembly.RAST.CDS.46_mRNA

33. dGTP:cytidine 5'-phosphotransferase, EC 2.7.1.48
   dGTP + Cytidine ⇌ CMP + H+ + dGDP  (cytosol)
   Genes: (bin2.fa_assembly.RAST.CDS.880_mRNA and bin2.fa_assembly.RAST.CDS.880) or (bin2.fa_assembly.RAST.CDS.1196_mRNA and bin2.fa_assembly.RAST.CDS.1196)

34. UTP:uridine 5'-phosphotransferase, EC 2.7.1.48
   UTP + Uridine → UDP + H+ + UMP  (cytosol)
   Genes: (bin2.fa_assembly.RAST.CDS.880_mRNA and bin2.fa_assembly.RAST.CDS.880) or (bin2.fa_assembly.RAST.CDS.1196_mRNA and bin2.fa_assembly.RAST.CDS.1196)

35. GTP:uridine 5'-phosphotransferase, EC 2.7.1.48
   GTP + Uridine → GDP + H+ + UMP  (cytosol)
   Genes: bin2.fa_assembly.RAST.CDS.880_mRNA and bin2.fa_assembly.RAST.CDS.880

36. ATP:uridine 5'-phosphotransferase, EC 2.7.1.48
   ATP + Uridine → ADP + H+ + UMP  (cytosol)
   Genes: bin2.fa_assembly.RAST.CDS.880_mRNA and bin2.fa_assembly.RAST.CDS.880

37. Uridine ribohydrolase, EC 3.2.2.8, 3.2.2.3
   H2O + Uridine → Uracil + D-Ribose  (cytosol)

38. dATP:cytidine 5'-phosphotransferase, EC 2.7.1.48
   dATP + Cytidine ⇌ CMP + H+ + dADP  (cytosol)
   Genes: (bin2.fa_assembly.RAST.CDS.880_mRNA and bin2.fa_assembly.RAST.CDS.880) or (bin2.fa_assembly.RAST.CDS.1196_mRNA and bin2.fa_assembly.RAST.CDS.1196)

39. NADPH:oxidized-thioredoxin oxidoreductase, EC 1.6.4.5, 1.8.1.9
   NADPH + H+ + trdox ⇌ NADP + trdrd  (cytosol)
   Genes: bin2.fa_assembly.RAST.CDS.649_mRNA and bin2.fa_assembly.RAST.CDS.649

40. ATP:2'-deoxy-5-hydroxymethylcytidine-5'-diphosphate phosphotransferase, EC 2.7.4.6
   ATP + 2'-Deoxy-5-hydroxymethylcytidine-5'-diphosphate → ADP + 2'-Deoxy-5-hydroxymethylcytidine-5'-triphosphate  (cytosol)
   Genes: bin2.fa_assembly.RAST.CDS.1460

41. 2'-Deoxycytidine 5'-monophosphate phosphohydrolase, EC 3.1.3.-, 3.1.3.5
   H2O + dCMP → Phosphate + Deoxycytidine  (cytosol)
   Genes: (bin2.fa_assembly.RAST.CDS.2031 and bin2.fa_assembly.RAST.CDS.1613 and bin2.fa_assembly.RAST.CDS.1787 and bin2.fa_assembly.RAST.CDS.1613_mRNA) or (bin2.fa_assembly.RAST.CDS.1200 and bin2.fa_assembly.RAST.CDS.1200_mRNA)

42. Deoxycytidine aminohydrolase, EC 3.5.4.14, 3.5.4.5
   H2O + H+ + Deoxycytidine → NH3 + Deoxyuridine  (cytosol)
   Genes: bin2.fa_assembly.RAST.CDS.813_mRNA and bin2.fa_assembly.RAST.CDS.813

43. dCMP aminohydrolase, EC 3.5.4.12
   H2O + H+ + dCMP → NH3 + dUMP  (cytosol)
   Genes: bin2.fa_assembly.RAST.CDS.1708_mRNA and bin2.fa_assembly.RAST.CDS.1708

44. (S)-Dihydroorotate amidohydrolase, EC 3.5.2.3
   H2O + S-Dihydroorotate ⇌ H+ + N-Carbamoyl-L-aspartate  (cytosol)
   Genes: bin2.fa_assembly.RAST.CDS.774_mRNA and bin2.fa_assembly.RAST.CDS.774

45. 2',3'-Cyclic CMP 3'-nucleotidohydrolase, EC 3.1.4.16
   H2O + 2',3'-Cyclic CMP → H+ + 3'-CMP  (cytosol)
   Genes: bin2.fa_assembly.RAST.CDS.2031 and bin2.fa_assembly.RAST.CDS.1787

46. Cytidine-5'-monophosphate phosphohydrolase, EC 3.1.3.91, 3.1.3.5
   H2O + CMP → Phosphate + Cytidine  (cytosol)
   Genes: (bin2.fa_assembly.RAST.CDS.2031 and bin2.fa_assembly.RAST.CDS.1613 and bin2.fa_assembly.RAST.CDS.1787 and bin2.fa_assembly.RAST.CDS.1613_mRNA) or (bin2.fa_assembly.RAST.CDS.1200 and bin2.fa_assembly.RAST.CDS.1200_mRNA)

47. GTP:cytidine 5'-phosphotransferase, EC 2.7.1.-, 2.7.1.48
   GTP + Cytidine → GDP + CMP + H+  (cytosol)
   Genes: bin2.fa_assembly.RAST.CDS.880_mRNA and bin2.fa_assembly.RAST.CDS.880

48. ATP:cytidine 5'-phosphotransferase, EC 2.7.1.213, 2.7.1.-, 2.7.1.48
   ATP + Cytidine → ADP + CMP + H+  (cytosol)
   Genes: bin2.fa_assembly.RAST.CDS.880_mRNA and bin2.fa_assembly.RAST.CDS.880

49. UTP:cytidine 5'-phosphotransferase, EC 2.7.1.48
   UTP + Cytidine → UDP + CMP + H+  (cytosol)
   Genes: bin2.fa_assembly.RAST.CDS.880_mRNA and bin2.fa_assembly.RAST.CDS.880

50. Cytidine aminohydrolase, EC 3.5.4.5
   H2O + H+ + Cytidine → NH3 + Uridine  (cytosol)
   Genes: bin2.fa_assembly.RAST.CDS.813_mRNA and bin2.fa_assembly.RAST.CDS.813

51. 2',3'-Cyclic UMP 3'-nucleotidohydrolase, EC 3.1.4.16
   H2O + 2',3'-Cyclic UMP → H+ + 3'-UMP  (cytosol)
   Genes: bin2.fa_assembly.RAST.CDS.2031 and bin2.fa_assembly.RAST.CDS.1787

52. hydrogen-carbonate:L-glutamine amido-ligase (ADP-forming, carbamate-phosphorylating), EC 6.3.5.5
   H2O + 2 ATP + L-Glutamine + H2CO3 → 2 ADP + Phosphate + L-Glutamate + 2 H+ + Carbamoylphosphate  (cytosol)
   Genes: bin2.fa_assembly.RAST.CDS.1184 and bin2.fa_assembly.RAST.CDS.1185_mRNA and bin2.fa_assembly.RAST.CDS.1185 and bin2.fa_assembly.RAST.CDS.1184_mRNA

53. Carbamoyl-phosphate:L-aspartate carbamoyltransferase, EC 2.1.3.2
   L-Aspartate + Carbamoylphosphate → Phosphate + H+ + N-Carbamoyl-L-aspartate  (cytosol)
   Genes: bin2.fa_assembly.RAST.CDS.778 or bin2.fa_assembly.RAST.CDS.778

54. (S)-dihydroorotate:NAD+ oxidoreductase, EC 1.3.1.14, 1.3.3.2
   NAD + S-Dihydroorotate ⇌ NADH + H+ + Orotate  (cytosol)
   Genes: bin2.fa_assembly.RAST.CDS.775 or bin2.fa_assembly.RAST.CDS.775

55. Orotidine-5'-phosphate:diphosphate phospho-alpha-D-ribosyl-transferase, EC 2.4.2.10
   PRPP + Orotate → PPi + H+ + Orotidylic acid  (cytosol)
   Genes: bin2.fa_assembly.RAST.CDS.777_mRNA and bin2.fa_assembly.RAST.CDS.777

56. orotidine-5'-phosphate carboxy-lyase (UMP-forming), EC 4.1.1.23
   H+ + Orotidylic acid → CO2 + UMP  (cytosol)
   Genes: bin2.fa_assembly.RAST.CDS.776_mRNA and bin2.fa_assembly.RAST.CDS.776

57. 5,6-Dihydrouracil amidohydrolase, EC 3.5.2.2
   H2O + Hydrouracil → H+ + 3-Ureidopropanoate  (cytosol)
   Genes: bin2.fa_assembly.RAST.CDS.464 and bin2.fa_assembly.RAST.CDS.464_mRNA

58. 5,6-Dihydrothymine amidohydrolase, EC 3.5.2.2
   H2O + Dihydrothymine → H+ + 3-Ureidoisobutyrate  (cytosol)
   Genes: bin2.fa_assembly.RAST.CDS.464 and bin2.fa_assembly.RAST.CDS.464_mRNA

59. ATP:UDP phosphotransferase, EC 2.7.4.6
   ATP + UDP ⇌ ADP + UTP  (cytosol)
   Genes: bin2.fa_assembly.RAST.CDS.1460

60. Uridine triphosphate pyrophosphohydrolase, EC 3.6.1.19, 3.6.1.8
   H2O + UTP → PPi + 2 H+ + UMP  (cytosol)
   Genes: bin2.fa_assembly.RAST.CDS.1220 and bin2.fa_assembly.RAST.CDS.1220_mRNA

61. UTP:L-glutamine amido-ligase (ADP-forming), EC 6.3.4.2
   H2O + ATP + L-Glutamine + UTP → ADP + Phosphate + L-Glutamate + CTP + 2 H+  (cytosol)
   Genes: bin2.fa_assembly.RAST.CDS.327_mRNA and bin2.fa_assembly.RAST.CDS.327

62. UTP:ammonia ligase(ADP-forming), EC 6.3.4.2
   ATP + NH3 + UTP → ADP + Phosphate + CTP + 2 H+  (cytosol)
   Genes: bin2.fa_assembly.RAST.CDS.327_mRNA and bin2.fa_assembly.RAST.CDS.327

Genes: bin2.fa_assembly.RAST.CDS.671_mRNA, bin2.fa_assembly.RAST.CDS.737, bin2.fa_assembly.RAST.CDS.737_mRNA, bin2.fa_assembly.RAST.CDS.671, bin2.fa_assembly.RAST.CDS.1460, bin2.fa_assembly.RAST.CDS.880_mRNA, bin2.fa_assembly.RAST.CDS.880, bin2.fa_assembly.RAST.CDS.1196_mRNA, bin2.fa_assembly.RAST.CDS.1196, bin2.fa_assembly.RAST.CDS.2031, bin2.fa_assembly.RAST.CDS.1613, bin2.fa_assembly.RAST.CDS.1787, bin2.fa_assembly.RAST.CDS.1613_mRNA, bin2.fa_assembly.RAST.CDS.1200, bin2.fa_assembly.RAST.CDS.1200_mRNA, bin2.fa_assembly.RAST.CDS.776_mRNA, bin2.fa_assembly.RAST.CDS.776, bin2.fa_assembly.RAST.CDS.1708_mRNA, bin2.fa_assembly.RAST.CDS.1708, bin2.fa_assembly.RAST.CDS.777_mRNA, bin2.fa_assembly.RAST.CDS.777, bin2.fa_assembly.RAST.CDS.774_mRNA, bin2.fa_assembly.RAST.CDS.774, bin2.fa_assembly.RAST.CDS.1220, bin2.fa_assembly.RAST.CDS.1220_mRNA, bin2.fa_assembly.RAST.CDS.1134, bin2.fa_assembly.RAST.CDS.1134_mRNA, bin2.fa_assembly.RAST.CDS.1216_mRNA, bin2.fa_assembly.RAST.CDS.1216, bin2.fa_assembly.RAST.CDS.1277_mRNA, bin2.fa_assembly.RAST.CDS.1277, bin2.fa_assembly.RAST.CDS.327_mRNA, bin2.fa_assembly.RAST.CDS.327, bin2.fa_assembly.RAST.CDS.778, bin2.fa_assembly.RAST.CDS.1184, bin2.fa_assembly.RAST.CDS.1185_mRNA, bin2.fa_assembly.RAST.CDS.1185, bin2.fa_assembly.RAST.CDS.1184_mRNA, bin2.fa_assembly.RAST.CDS.46, bin2.fa_assembly.RAST.CDS.46_mRNA, bin2.fa_assembly.RAST.CDS.775, bin2.fa_assembly.RAST.CDS.748_mRNA, bin2.fa_assembly.RAST.CDS.748, bin2.fa_assembly.RAST.CDS.813_mRNA, bin2.fa_assembly.RAST.CDS.813, bin2.fa_assembly.RAST.CDS.464, bin2.fa_assembly.RAST.CDS.464_mRNA, bin2.fa_assembly.RAST.CDS.1147, bin2.fa_assembly.RAST.CDS.761_mRNA, bin2.fa_assembly.RAST.CDS.761, bin2.fa_assembly.RAST.CDS.649_mRNA, bin2.fa_assembly.RAST.CDS.649, bin2.fa_assembly.RAST.CDS.616, bin2.fa_assembly.RAST.CDS.616_mRNA

Subsystem: Pyrimidine metabolism